Organism: Rattus norvegicus
Category: Metabolic
Propagated by homology from PW020089

Description:
A triglyceride (TG, triacylglycerol, TAG, or triacylglyceride) is an ester derived from glycerol and three fatty acids. Triglycerides are the main constituents of body fat in humans and other animals, as well as vegetable fat. They are also present in the blood to enable the bidirectional transference of adipose fat and blood glucose from the liver, and are a major component of human skin oils. (Wikipedia) De novo biosynthesis of triglycerides is also known as the phosphatidic acid pathway, and it is mainly associated with the liver and adipose tissue. All membrane-localized enzymes are coloured dark green in the image. First, dihydroxyacetone phosphate (or glycerone phosphate) from glycolysis is used by the cytosolic enzyme glycerol-3-phosphate dehydrogenase [NAD(+)] to synthesize sn-glycerol 3-phosphate. Second, the mitochondrial outer membrane enzyme glycerol-3-phosphate acyltransferase esterifies an acyl-group to the sn-1 position of sn-glycerol 3-phosphate to form 1-acyl-sn-glycerol 3-phosphate (lysophosphatidic acid or LPA). The next three steps are localized to the endoplasmic reticulum membrane. The enzyme 1-acyl-sn-glycerol-3-phosphate acyltransferase converts LPA into phosphatidic acid (1,2-diacyl-sn-glycerol 3-phosphate) by esterifying an acyl-group to the sn-2 position of the glycerol backbone. Next, magnesium-dependent phosphatidate phosphatase catalyzes the conversion of phosphatidic acid into diacylglycerol. Last, the enzyme diacylglycerol O-acyltransferase synthesizes triacylglycerol from diacylglycerol and a fatty acyl-CoA.

Proteins:
Glycerol-3-phosphate dehydrogenase [NAD(+)], cytoplasmic (Gpd1, Q5I0F4)

Metabolites:
Coenzyme A; DG(20:0/18:2(9Z,12Z)/0:0); Dihydroxyacetone phosphate; Eicosanoyl-CoA; Glycerol 3-phosphate; Hydrogen Ion; Linoleoyl-CoA; LysoPA(20:0/0:0); NAD; NADH; PA(20:0/18:2(9Z,12Z)); Phosphate; TG(20:0/18:2(9Z,12Z)/18:2(9Z,12Z)); Water

Reactions among these elements:
1. Dihydroxyacetone phosphate + NADH => Glycerol 3-phosphate + NAD; enzyme: Glycerol-3-phosphate dehydrogenase [NAD(+)], cytoplasmic
2. Eicosanoyl-CoA + Glycerol 3-phosphate => Coenzyme A + LysoPA(20:0/0:0); enzyme: Glycerol-3-phosphate acyltransferase (Gpat2)
3. LysoPA(20:0/0:0) + Linoleoyl-CoA => Coenzyme A + PA(20:0/18:2(9Z,12Z)); enzyme: 1-Acyl-sn-glycerol-3-phosphate acyltransferase
4. PA(20:0/18:2(9Z,12Z)) + Water => DG(20:0/18:2(9Z,12Z)/0:0) + Phosphate; enzyme: Phosphatidate phosphatase
5. DG(20:0/18:2(9Z,12Z)/0:0) + Linoleoyl-CoA => TG(20:0/18:2(9Z,12Z)/18:2(9Z,12Z)) + Coenzyme A; enzyme: Diacylglycerol O-acyltransferase

Pathway: De Novo Triacylglycerol Biosynthesis TG(20:0/18:2(9Z,12Z)/18:2(9Z,12Z)) (PW170803)